Pathway: Metabolic pathways - Tannerella serpentiformis (part 2 of 3)
KEGG pathway toh01100
Organism: Tannerella serpentiformis (Prokaryotes > Bacteria > Bacteroidota > Tannerella)
Genes are placed on KEGG's reference pathway by orthology. The organism may not use every step.
Only part of this genome's gene assignments is listed here.

Proline degradation, proline => glutamate (module M00970, complete in this genome):
Step 3: L-Glutamate 5-semialdehyde <=> L-Glutamate. L-Glutamate 5-semialdehyde + NADP+ + H2O <=> L-Glutamate + NADPH + H+ (R13148, EC 1.2.1.88). Catalysed by 1-pyrroline-5-carboxylate dehydrogenase: pruA (BCB71_01110).

Tetrahydrofolate biosynthesis, GTP => THF (module M00126, partly present):
Step 1: GTP <=> Formamidopyrimidine nucleoside triphosphate. GTP + H2O <=> Formamidopyrimidine nucleoside triphosphate (R00428, EC 3.5.4.16). Catalysed by GTP cyclohydrolase IA: folE (BCB71_00435).
Step 2: Formamidopyrimidine nucleoside triphosphate <=> 2,5-Diaminopyrimidine nucleoside triphosphate. Formamidopyrimidine nucleoside triphosphate + H2O <=> 2,5-Diaminopyrimidine nucleoside triphosphate + Formate (R05046, EC 3.5.4.16). Catalysed by GTP cyclohydrolase IA: folE.
Step 3: 2,5-Diaminopyrimidine nucleoside triphosphate <=> 2,5-Diamino-6-(5'-triphosphoryl-3',4'-trihydroxy-2'-oxopentyl)-amino-4-oxopyrimidine (R05048, EC 3.5.4.16). Catalysed by GTP cyclohydrolase IA: folE.
Step 4: 2,5-Diamino-6-(5'-triphosphoryl-3',4'-trihydroxy-2'-oxopentyl)-amino-4-oxopyrimidine <=> 7,8-Dihydroneopterin 3'-triphosphate. 7,8-Dihydroneopterin 3'-triphosphate + H2O <=> 2,5-Diamino-6-(5'-triphosphoryl-3',4'-trihydroxy-2'-oxopentyl)-amino-4-oxopyrimidine (R04639, EC 3.5.4.16). Catalysed by GTP cyclohydrolase IA: folE.
Step 5: 7,8-Dihydroneopterin 3'-triphosphate <=> Dihydroneopterin phosphate. Reaction R04638.
Step 6: Dihydroneopterin phosphate <=> 7,8-Dihydroneopterin. Reaction R04621.
  Alternative to steps 5-6: 7,8-Dihydroneopterin 3'-triphosphate <=> 7,8-Dihydroneopterin. 7,8-Dihydroneopterin 3'-triphosphate + 3 H2O <=> 7,8-Dihydroneopterin + 3 Orthophosphate (R04620, EC 3.1.3.1). Catalysed by alkaline phosphatase: BCB71_10890.
Step 7: 7,8-Dihydroneopterin <=> 6-(Hydroxymethyl)-7,8-dihydropterin. 7,8-Dihydroneopterin <=> Glycolaldehyde + 6-(Hydroxymethyl)-7,8-dihydropterin (R03504, EC 4.1.2.25). Catalysed by 7,8-dihydroneopterin aldolase/epimerase/oxygenase: folB (BCB71_04750).
Step 8: 6-(Hydroxymethyl)-7,8-dihydropterin <=> 6-Hydroxymethyl-7,8-dihydropterin diphosphate. ATP + 6-(Hydroxymethyl)-7,8-dihydropterin <=> AMP + 6-Hydroxymethyl-7,8-dihydropterin diphosphate (R03503, EC 2.7.6.3). Catalysed by 2-amino-4-hydroxy-6-hydroxymethyldihydropteridine diphosphokinase: folK (BCB71_09005).
Step 9: From the product of step 7: 6-(Hydroxymethyl)-7,8-dihydropterin <=> Dihydropteroate. 6-(Hydroxymethyl)-7,8-dihydropterin + 4-Aminobenzoate <=> Dihydropteroate + H2O (R03066, EC 2.5.1.15). Catalysed by dihydropteroate synthase: folP (BCB71_05570).
Step 10: From the product of step 8: 6-Hydroxymethyl-7,8-dihydropterin diphosphate <=> Dihydropteroate. 6-Hydroxymethyl-7,8-dihydropterin diphosphate + 4-Aminobenzoate <=> Diphosphate + Dihydropteroate (R03067, EC 2.5.1.15). Catalysed by dihydropteroate synthase: folP.
Step 11: Dihydropteroate <=> Dihydrofolate. Reaction R02237.
Step 12: Dihydrofolate <=> Tetrahydrofolate. Reaction R00936 or R00939.

De novo pyrimidine biosynthesis, glutamine (+ PRPP) => UMP (module M00051, partly present):
Step 1: L-Glutamine <=> Carbamoyl phosphate. Reaction R00575.
Step 2: Carbamoyl phosphate <=> N-Carbamoyl-L-aspartate. Reaction R01397.
Step 3: N-Carbamoyl-L-aspartate <=> (S)-Dihydroorotate. (S)-Dihydroorotate + H2O <=> N-Carbamoyl-L-aspartate (R01993, EC 3.5.2.3). Catalysed by dihydroorotase: BCB71_04260.
Step 4: (S)-Dihydroorotate <=> Orotate. (S)-Dihydroorotate + Fumarate <=> Orotate + Succinate (R01867, EC 1.3.98.1). Catalysed by dihydroorotate dehydrogenase (fumarate): BCB71_09795. Alternatively: (S)-Dihydroorotate + NAD+ <=> Orotate + H+ + NADH (R01869, EC 1.3.1.14). Catalysed by dihydroorotate dehydrogenase electron transfer subunit: BCB71_08155.
Step 5: Orotate + 5-Phospho-alpha-D-ribose 1-diphosphate <=> Orotidine 5'-phosphate. Orotidine 5'-phosphate + Diphosphate <=> Orotate + 5-Phospho-alpha-D-ribose 1-diphosphate (R01870, EC 2.4.2.10). Catalysed by orotate phosphoribosyltransferase: BCB71_03185.
Step 6: Orotidine 5'-phosphate <=> UMP. Orotidine 5'-phosphate <=> UMP + CO2 (R00965, EC 4.1.1.23). Catalysed by orotidine-5'-phosphate decarboxylase: pyrF (BCB71_10695).

Citrate cycle, second carbon oxidation, 2-oxoglutarate => oxaloacetate (module M00011, partly present):
Step 1: 2-Oxoglutarate + Enzyme N6-(lipoyl)lysine => [Dihydrolipoyllysine-residue succinyltransferase] S-succinyldihydrolipoyllysine. Reaction R00621 then R03316 or R01700.
Step 2: [Dihydrolipoyllysine-residue succinyltransferase] S-succinyldihydrolipoyllysine => Succinyl-CoA + Enzyme N6-(dihydrolipoyl)lysine. Reaction R02570.
Step 3: Enzyme N6-(dihydrolipoyl)lysine <=> Enzyme N6-(lipoyl)lysine. Reaction R07618 (lpdA), as in step 4 of module M00307.
  Alternative to steps 1-2: 2-Oxoglutarate <=> Succinyl-CoA. 2 Reduced ferredoxin + Succinyl-CoA + CO2 + 2 H+ <=> 2 Oxidized ferredoxin + 2-Oxoglutarate + CoA (R01197, EC 1.2.7.11, 1.2.7.3). Catalysed by 2-oxoglutarate/2-oxoacid ferredoxin oxidoreductase subunit alpha: BCB71_02270, BCB71_08365; 2-oxoglutarate/2-oxoacid ferredoxin oxidoreductase subunit beta: BCB71_02275, BCB71_08370; 2-oxoglutarate ferredoxin oxidoreductase subunit delta: BCB71_12360; 2-oxoglutarate ferredoxin oxidoreductase subunit gamma: BCB71_02280.
Step 4: Succinyl-CoA <=> Succinate. Reaction R00405 or R00432 or R00727 or R10343.
Step 5: Succinate <=> Fumarate. Quinone + Succinate <=> Hydroquinone + Fumarate (R02164, EC 1.3.5.1). Catalysed by succinate dehydrogenase flavoprotein subunit: BCB71_10045; succinate dehydrogenase iron-sulfur subunit: BCB71_10050; succinate dehydrogenase cytochrome b subunit: BCB71_10040.
Step 6: Fumarate <=> (S)-Malate. (S)-Malate <=> Fumarate + H2O (R01082, EC 4.2.1.2). Catalysed by fumarate hydratase subunit alpha: BCB71_00015; fumarate hydratase subunit beta: BCB71_00010; fumarate hydratase, class II: fumC (BCB71_01670).
Step 7: (S)-Malate <=> Oxaloacetate. (S)-Malate + NAD+ <=> Oxaloacetate + NADH + H+ (R00342, EC 1.1.1.37). Catalysed by malate dehydrogenase: BCB71_04030.

Glycine cleavage system (module M00621, partly present):
Step 1: Glycine + Lipoylprotein <=> [Protein]-S8-aminomethyldihydrolipoyllysine + CO2. Reaction R03425.
Step 2: [Protein]-S8-aminomethyldihydrolipoyllysine + Tetrahydrofolate <=> Dihydrolipoylprotein + 5,10-Methylenetetrahydrofolate + Ammonia (R04125, EC 2.1.2.10). Catalysed by glycine cleavage system T protein (aminomethyltransferase): gcvT (BCB71_10520).
Step 3: Dihydrolipoylprotein <=> Lipoylprotein. Dihydrolipoylprotein + NAD+ <=> Lipoylprotein + NADH + H+ (R03815, EC 1.8.1.4). Catalysed by dihydrolipoyl dehydrogenase: lpdA.
Step 4: From the substrate of step 2: Glycine + Tetrahydrofolate <=> Ammonia + 5,10-Methylenetetrahydrofolate. Glycine + Tetrahydrofolate + NAD+ <=> 5,10-Methylenetetrahydrofolate + Ammonia + CO2 + NADH + H+ (R01221, EC 1.4.1.27). Catalysed by dihydrolipoyl dehydrogenase: lpdA; glycine cleavage system T protein (aminomethyltransferase): gcvT; glycine cleavage system H protein: gcvH (BCB71_11570).

Further reactions:
  (S)-Methylmalonyl-CoA <=> (R)-Methylmalonyl-CoA. (R)-Methylmalonyl-CoA <=> (S)-Methylmalonyl-CoA (R02765, EC 5.1.99.1). Catalysed by methylmalonyl-CoA/ethylmalonyl-CoA epimerase: mce (BCB71_10785).
  Malonyl-CoA + Acyl-carrier protein <=> Malonyl-[acyl-carrier protein]. Malonyl-CoA + Acyl-carrier protein <=> CoA + Malonyl-[acyl-carrier protein] (R01626, EC 2.3.1.39). Catalysed by [acyl-carrier-protein] S-malonyltransferase: fabD (BCB71_07040).
  Pyruvate <=> Phosphoenolpyruvate. ATP + Pyruvate + Orthophosphate <=> AMP + Phosphoenolpyruvate + Diphosphate (R00206, EC 2.7.9.1). Catalysed by pyruvate, orthophosphate dikinase: BCB71_06670.
  (2S)-Ethylmalonyl-CoA <=> (2R)-Ethylmalonyl-CoA (R09979, EC 5.1.99.1). Catalysed by methylmalonyl-CoA/ethylmalonyl-CoA epimerase: mce.
  2-Oxoglutarate <=> L-Glutamate. L-Glutamate + NADP+ + H2O <=> 2-Oxoglutarate + Ammonia + NADPH + H+ (R00248, EC 1.4.1.13). Catalysed by glutamate synthase (NADPH) small chain: gltA (BCB71_08570).
  L-Glutamate <=> L-threo-3-Methylaspartate. L-threo-3-Methylaspartate <=> L-Glutamate (R00262, EC 5.4.99.1). Catalysed by methylaspartate mutase epsilon subunit: BCB71_00040.
  5'-Phosphoribosylglycinamide <=> 5'-Phosphoribosyl-N-formylglycinamide. 10-Formyltetrahydrofolate + 5'-Phosphoribosylglycinamide <=> Tetrahydrofolate + 5'-Phosphoribosyl-N-formylglycinamide (R04325, EC 2.1.2.2). Catalysed by phosphoribosylglycinamide formyltransferase 1: BCB71_11215.
  5-Carboxyamino-1-(5-phospho-D-ribosyl)imidazole <=> 1-(5-Phospho-D-ribosyl)-5-amino-4-imidazolecarboxylate (R07405, EC 5.4.99.18). Catalysed by 5-(carboxyamino)imidazole ribonucleotide mutase: purE (BCB71_11565).
  D-Fructose 6-phosphate <=> D-Fructose 1,6-bisphosphate. ATP + D-Fructose 6-phosphate <=> ADP + D-Fructose 1,6-bisphosphate (R00756, EC 2.7.1.11). Catalysed by 6-phosphofructokinase 1: pfkA (BCB71_10810); ATP-dependent phosphofructokinase / diphosphate-dependent phosphofructokinase: BCB71_11440.
  Hydrogenobyrinate a,c diamide <=> Cob(II)yrinate a,c diamide. Hydrogenobyrinate a,c diamide + Cobalt ion + ATP + H2O <=> Cob(II)yrinate a,c diamide + Orthophosphate + ADP + H+ (R05227, EC 6.6.1.2). Catalysed by cobaltochelatase CobN: BCB71_03290.
  Glycine <=> L-Serine. 5,10-Methylenetetrahydrofolate + Glycine + H2O <=> Tetrahydrofolate + L-Serine (R00945, EC 2.1.2.1). Catalysed by glycine hydroxymethyltransferase: glyA (BCB71_04250).
  UDP-3-O-(3-hydroxytetradecanoyl)-D-glucosamine <=> UDP-2,3-bis(3-hydroxytetradecanoyl)glucosamine. UDP-3-O-(3-hydroxytetradecanoyl)-D-glucosamine + (3R)-3-Hydroxytetradecanoyl-[acyl-carrier protein] <=> UDP-2,3-bis(3-hydroxytetradecanoyl)glucosamine + Acyl-carrier protein (R04550, EC 2.3.1.191). Catalysed by UDP-3-O-[3-hydroxymyristoyl] glucosamine N-acyltransferase: lpxD (BCB71_00260).
  UDP-2,3-bis(3-hydroxytetradecanoyl)glucosamine <=> Lipid X. UDP-2,3-bis(3-hydroxytetradecanoyl)glucosamine + H2O <=> UMP + Lipid X (R04549, EC 3.6.1.54). Catalysed by UDP-2,3-diacylglucosamine hydrolase: BCB71_07455.
  Lipid A disaccharide <=> 2,3,2'3'-Tetrakis(3-hydroxytetradecanoyl)-D-glucosaminyl-1,6-beta-D-glucosamine 1,4'-bisphosphate. ATP + Lipid A disaccharide <=> ADP + 2,3,2'3'-Tetrakis(3-hydroxytetradecanoyl)-D-glucosaminyl-1,6-beta-D-glucosamine 1,4'-bisphosphate (R04657, EC 2.7.1.130). Catalysed by tetraacyldisaccharide 4'-kinase: lpxK (BCB71_00325).
  KDO2-lipid IVA <=> Lauroyl-KDO2-lipid IV(A). Dodecanoyl-[acyl-carrier protein] + KDO2-lipid IVA <=> Lauroyl-KDO2-lipid IV(A) + Acyl-carrier protein (R05146, EC 2.3.1.241). Catalysed by Kdo2-lipid IVA lauroyltransferase/acyltransferase: BCB71_09165.
  Malonyl-[acp] methyl ester <=> 3-Ketoglutaryl-[acp] methyl ester. Malonyl-[acp] methyl ester + Malonyl-[acyl-carrier protein] <=> 3-Ketoglutaryl-[acp] methyl ester + CO2 + Acyl-carrier protein (R10115, EC 2.3.1.179). Catalysed by 3-oxoacyl-[acyl-carrier-protein] synthase II: BCB71_01035, fabF.
  3-Ketoglutaryl-[acp] methyl ester <=> 3-Hydroxyglutaryl-[acp] methyl ester. 3-Ketoglutaryl-[acp] methyl ester + NADPH + H+ <=> 3-Hydroxyglutaryl-[acp] methyl ester + NADP+ (R10116, EC 1.1.1.100). Catalysed by 3-oxoacyl-[acyl-carrier protein] reductase: fabG.
  Glutaryl-[acp] methyl ester <=> 3-Ketopimeloyl-[acp] methyl ester. Glutaryl-[acp] methyl ester + Malonyl-[acyl-carrier protein] <=> 3-Ketopimeloyl-[acp] methyl ester + CO2 + Acyl-carrier protein (R10119, EC 2.3.1.179). Catalysed by 3-oxoacyl-[acyl-carrier-protein] synthase II: BCB71_01035, fabF.
  3-Ketopimeloyl-[acp] methyl ester <=> 3-Hydroxypimeloyl-[acp] methyl ester. 3-Ketopimeloyl-[acp] methyl ester + NADPH + H+ <=> 3-Hydroxypimeloyl-[acp] methyl ester + NADP+ (R10120, EC 1.1.1.100). Catalysed by 3-oxoacyl-[acyl-carrier protein] reductase: fabG.
  Thiamin monophosphate <=> Thiamin diphosphate. ATP + Thiamin monophosphate <=> ADP + Thiamin diphosphate (R00617, EC 2.7.4.16). Catalysed by thiamine-monophosphate kinase: thiL (BCB71_00330).
  1,4-Dihydroxy-2-naphthoate + all-trans-Polyprenyl diphosphate <=> Demethylmenaquinol. all-trans-Polyprenyl diphosphate + 1,4-Dihydroxy-2-naphthoate <=> Demethylmenaquinol + Diphosphate + CO2 (R10757, EC 2.5.1.74). Catalysed by 1,4-dihydroxy-2-naphthoate polyprenyltransferase: menA (BCB71_03300).
  Demethylmenaquinol <=> Menaquinol. Demethylmenaquinol + S-Adenosyl-L-methionine <=> Menaquinol + S-Adenosyl-L-homocysteine (R09736, EC 2.1.1.163). Catalysed by demethylmenaquinone methyltransferase / 2-methoxy-6-polyprenyl-1,4-benzoquinol methylase: BCB71_05520.
  2-Methoxy-6-all-trans-polyprenyl-1,4-benzoquinol <=> 5-Methoxy-2-methyl-3-(all-trans-polyprenyl)benzene-1,4-diol. S-Adenosyl-L-methionine + 2-Methoxy-6-all-trans-polyprenyl-1,4-benzoquinol <=> S-Adenosyl-L-homocysteine + 5-Methoxy-2-methyl-3-(all-trans-polyprenyl)benzene-1,4-diol (R09737, EC 2.1.1.201). Catalysed by demethylmenaquinone methyltransferase / 2-methoxy-6-polyprenyl-1,4-benzoquinol methylase: BCB71_05520.
  (2S,4S)-4-Hydroxy-2,3,4,5-tetrahydrodipicolinate <=> 2,3,4,5-Tetrahydrodipicolinate. 2,3,4,5-Tetrahydrodipicolinate + NAD+ + H2O <=> (2S,4S)-4-Hydroxy-2,3,4,5-tetrahydrodipicolinate + NADH + H+ (R04198, EC 1.17.1.8). Catalysed by 4-hydroxy-tetrahydrodipicolinate reductase: dapB (BCB71_09900).
  (2S,4S)-4-Hydroxy-2,3,4,5-tetrahydrodipicolinate <=> 2,3,4,5-Tetrahydrodipicolinate. 2,3,4,5-Tetrahydrodipicolinate + NADP+ + H2O <=> (2S,4S)-4-Hydroxy-2,3,4,5-tetrahydrodipicolinate + NADPH + H+ (R04199, EC 1.17.1.8). Catalysed by 4-hydroxy-tetrahydrodipicolinate reductase: dapB.
  L-Cystathionine <=> L-Homocysteine. L-Cystathionine + H2O <=> L-Homocysteine + Ammonia + Pyruvate (R01286, EC 4.4.1.13). Catalysed by cysteine-S-conjugate beta-lyase: BCB71_02560, BCB71_03595.
  Adenosyl cobyrinate hexaamide <=> Adenosyl cobinamide. ATP + Adenosyl cobyrinate hexaamide + (R)-1-Aminopropan-2-ol <=> ADP + Orthophosphate + Adenosyl cobinamide (R07302, EC 6.3.1.10). Catalysed by adenosylcobinamide-phosphate synthase: cobD (BCB71_09975).
  Adenosyl cobyrinate hexaamide <=> Adenosyl cobinamide phosphate. Adenosyl cobyrinate hexaamide + D-1-Aminopropan-2-ol O-phosphate + ATP <=> Adenosyl cobinamide phosphate + ADP + Orthophosphate (R06529, EC 6.3.1.10). Catalysed by adenosylcobinamide-phosphate synthase: cobD.
  Dimethylbenzimidazole <=> N1-(5-Phospho-alpha-D-ribosyl)-5,6-dimethylbenzimidazole. Nicotinate D-ribonucleotide + Dimethylbenzimidazole <=> Nicotinate + N1-(5-Phospho-alpha-D-ribosyl)-5,6-dimethylbenzimidazole + H+ (R04148, EC 2.4.2.21). Catalysed by nicotinate-nucleotide--dimethylbenzimidazole phosphoribosyltransferase: cobT (BCB71_03475).
  N1-(5-Phospho-alpha-D-ribosyl)-5,6-dimethylbenzimidazole <=> alpha-Ribazole. N1-(5-Phospho-alpha-D-ribosyl)-5,6-dimethylbenzimidazole + H2O <=> alpha-Ribazole + Orthophosphate (R04594, EC 3.1.3.73). Catalysed by alpha-ribazole phosphatase: cobC (BCB71_03490).
  L-Leucine <=> 4-Methyl-2-oxopentanoate. L-Leucine + 2-Oxoglutarate <=> 4-Methyl-2-oxopentanoate + L-Glutamate (R01090, EC 2.6.1.42). Catalysed by branched-chain amino acid aminotransferase: BCB71_03235.
  Oxaloacetate <=> Phosphoenolpyruvate. ATP + Oxaloacetate <=> ADP + Phosphoenolpyruvate + CO2 (R00341, EC 4.1.1.49). Catalysed by phosphoenolpyruvate carboxykinase (ATP): pckA (BCB71_08320).
  D-Mannose 6-phosphate <=> D-Mannose 1-phosphate (R01818, EC 5.4.2.8). Catalysed by phosphomannomutase: glmM (BCB71_04695).
  2-C-Methyl-D-erythritol 4-phosphate <=> 4-(Cytidine 5'-diphospho)-2-C-methyl-D-erythritol. 2-C-Methyl-D-erythritol 4-phosphate + CTP <=> 4-(Cytidine 5'-diphospho)-2-C-methyl-D-erythritol + Diphosphate (R05633, EC 2.7.7.60). Catalysed by 2-C-methyl-D-erythritol 4-phosphate cytidylyltransferase: BCB71_10375.
  4-(Cytidine 5'-diphospho)-2-C-methyl-D-erythritol <=> 2-Phospho-4-(cytidine 5'-diphospho)-2-C-methyl-D-erythritol. 4-(Cytidine 5'-diphospho)-2-C-methyl-D-erythritol + ATP <=> 2-Phospho-4-(cytidine 5'-diphospho)-2-C-methyl-D-erythritol + ADP (R05634, EC 2.7.1.148). Catalysed by 4-diphosphocytidyl-2-C-methyl-D-erythritol kinase: BCB71_04670.
  2-C-Methyl-D-erythritol 2,4-cyclodiphosphate <=> 1-Hydroxy-2-methyl-2-butenyl 4-diphosphate. 2-C-Methyl-D-erythritol 2,4-cyclodiphosphate + 2 Reduced ferredoxin <=> 1-Hydroxy-2-methyl-2-butenyl 4-diphosphate + H2O + 2 Oxidized ferredoxin (R08689, EC 1.17.7.1). Catalysed by (E)-4-hydroxy-3-methylbut-2-enyl-diphosphate synthase: ispG (BCB71_11560).
  2-C-Methyl-D-erythritol 2,4-cyclodiphosphate <=> 1-Hydroxy-2-methyl-2-butenyl 4-diphosphate. 1-Hydroxy-2-methyl-2-butenyl 4-diphosphate + H2O + Oxidized flavodoxin <=> 2-C-Methyl-D-erythritol 2,4-cyclodiphosphate + Reduced flavodoxin (R10859, EC 1.17.7.3). Catalysed by (E)-4-hydroxy-3-methylbut-2-enyl-diphosphate synthase: ispG.
  Oxaloacetate <=> L-Aspartate. L-Aspartate + 2-Oxoglutarate <=> Oxaloacetate + L-Glutamate (R00355, EC 2.6.1.1). Catalysed by aspartate aminotransferase: BCB71_03020, BCB71_09280.
  Indoleglycerol phosphate <=> Indole. Indoleglycerol phosphate <=> Indole + D-Glyceraldehyde 3-phosphate (R02340, EC 4.2.1.20). Catalysed by tryptophan synthase alpha chain: BCB71_12180; tryptophan synthase beta chain: trpB (BCB71_12210).
  7-Carboxy-7-carbaguanine <=> 7-Cyano-7-carbaguanine. 2 ATP + Ammonia + 7-Carboxy-7-carbaguanine <=> 2 AMP + 2 Diphosphate + 7-Cyano-7-carbaguanine (R09978, EC 6.3.4.20). Catalysed by 7-cyano-7-deazaguanine synthase: queC (BCB71_12255).
  L-2-Amino-6-oxoheptanedioate <=> meso-2,6-Diaminoheptanedioate. meso-2,6-Diaminoheptanedioate + NADP+ + H2O <=> L-2-Amino-6-oxoheptanedioate + Ammonia + NADPH + H+ (R02755, EC 1.4.1.16). Catalysed by diaminopimelate dehydrogenase: BCB71_06885.
  2-Dehydro-3-deoxy-D-arabino-heptonate 7-phosphate <=> 3-Dehydroquinate. 2-Dehydro-3-deoxy-D-arabino-heptonate 7-phosphate <=> 3-Dehydroquinate + Orthophosphate (R03083, EC 4.2.3.4). Catalysed by 3-dehydroquinate synthase: aroB (BCB71_07185).
  3-Dehydroquinate <=> 3-Dehydroshikimate. 3-Dehydroquinate <=> 3-Dehydroshikimate + H2O (R03084, EC 4.2.1.10). Catalysed by 3-dehydroquinate dehydratase II: aroQ (BCB71_02960).
  Acetate <=> Acetyl-CoA. ATP + Acetate + CoA <=> AMP + Diphosphate + Acetyl-CoA (R00235, EC 6.2.1.1). Catalysed by acetyl-CoA synthetase: BCB71_10525.
  CO2 <=> CO. CO + H2O + 2 Oxidized ferredoxin <=> CO2 + 2 Reduced ferredoxin + 2 H+ (R07157, EC 1.2.7.4). Catalysed by anaerobic carbon-monoxide dehydrogenase catalytic subunit: cooS (BCB71_06635).
  2-Oxo-3-hydroxy-4-phosphobutanoate <=> O-Phospho-4-hydroxy-L-threonine. O-Phospho-4-hydroxy-L-threonine + 2-Oxoglutarate <=> 2-Oxo-3-hydroxy-4-phosphobutanoate + L-Glutamate (R05085, EC 2.6.1.52). Catalysed by phosphoserine aminotransferase: BCB71_09850.
  Pyridoxine phosphate <=> Pyridoxal phosphate. Pyridoxine phosphate + Oxygen <=> Hydrogen peroxide + Pyridoxal phosphate (R00278, EC 1.4.3.5). Catalysed by pyridoxamine 5'-phosphate oxidase: pdxH (BCB71_08335).
  IMP <=> Inosine. IMP + H2O <=> Inosine + Orthophosphate (R01126, EC 3.1.3.5). Catalysed by 5'-nucleotidase / UDP-sugar diphosphatase: BCB71_00515, BCB71_11245.
  AMP <=> Adenosine. AMP + H2O <=> Adenosine + Orthophosphate (R00183, EC 3.1.3.5). Catalysed by 5'-nucleotidase / UDP-sugar diphosphatase: BCB71_00515, BCB71_11245.
  Thiamin monophosphate <=> Thiamine. Thiamin monophosphate + H2O <=> Thiamine + Orthophosphate (R02135, EC 3.1.3.1, 3.1.3.100). Catalysed by alkaline phosphatase: BCB71_10890; ribosome biogenesis GTPase / thiamine phosphate phosphatase: rsgA (BCB71_10960).
  Thiamine <=> Thiamin diphosphate. ATP + Thiamine <=> AMP + Thiamin diphosphate (R00619, EC 2.7.6.2). Catalysed by thiamine pyrophosphokinase: BCB71_11835.
  UDP-N-acetyl-alpha-D-glucosamine <=> UDP-N-acetyl-3-(1-carboxyvinyl)-D-glucosamine. Phosphoenolpyruvate + UDP-N-acetyl-alpha-D-glucosamine <=> UDP-N-acetyl-3-(1-carboxyvinyl)-D-glucosamine + Orthophosphate (R00660, EC 2.5.1.7). Catalysed by UDP-N-acetylglucosamine 1-carboxyvinyltransferase: murA (BCB71_02510).
  UDP-N-acetyl-3-(1-carboxyvinyl)-D-glucosamine <=> UDP-N-acetylmuramate. UDP-N-acetylmuramate + NAD+ <=> UDP-N-acetyl-3-(1-carboxyvinyl)-D-glucosamine + NADH + H+ (R03191, EC 1.3.1.98). Catalysed by UDP-N-acetylmuramate dehydrogenase: BCB71_08115.
  UDP-N-acetyl-3-(1-carboxyvinyl)-D-glucosamine <=> UDP-N-acetylmuramate. UDP-N-acetylmuramate + NADP+ <=> UDP-N-acetyl-3-(1-carboxyvinyl)-D-glucosamine + NADPH + H+ (R03192, EC 1.3.1.98). Catalysed by UDP-N-acetylmuramate dehydrogenase: BCB71_08115.
  Anthranilate <=> N-(5-Phospho-D-ribosyl)anthranilate. N-(5-Phospho-D-ribosyl)anthranilate + Diphosphate <=> Anthranilate + 5-Phospho-alpha-D-ribose 1-diphosphate (R01073, EC 2.4.2.18). Catalysed by anthranilate phosphoribosyltransferase: trpD (BCB71_12195).
  Indoleglycerol phosphate <=> L-Tryptophan. L-Serine + Indoleglycerol phosphate <=> L-Tryptophan + D-Glyceraldehyde 3-phosphate + H2O (R02722, EC 4.2.1.20). Catalysed by tryptophan synthase alpha chain: BCB71_12180; tryptophan synthase beta chain: trpB.
  (2R)-3-Sulfolactate <=> 3-Sulfopyruvate. (2R)-3-Sulfolactate + NAD+ <=> 3-Sulfopyruvate + NADH + H+ (R07136, EC 1.1.1.37). Catalysed by malate dehydrogenase: BCB71_04030.
  L-Tyrosine <=> 3-(4-Hydroxyphenyl)pyruvate. L-Tyrosine + 2-Oxoglutarate <=> 3-(4-Hydroxyphenyl)pyruvate + L-Glutamate (R00734, EC 2.6.1.1). Catalysed by aspartate aminotransferase: BCB71_03020, BCB71_09280.
  O-Phospho-L-homoserine <=> L-Threonine. O-Phospho-L-homoserine + H2O <=> L-Threonine + Orthophosphate (R01466, EC 4.2.3.1). Catalysed by threonine synthase: BCB71_06590.
  Palmitoyl-CoA <=> 3-Dehydrosphinganine. Palmitoyl-CoA + L-Serine <=> 3-Dehydrosphinganine + CoA + CO2 (R01281, EC 2.3.1.50). Catalysed by serine palmitoyltransferase: BCB71_01695.
  UDP-2,3-diacetamido-2,3-dideoxy-alpha-D-glucuronate <=> UDP-2,3-diacetamido-2,3-dideoxy-alpha-D-mannuronate (R09600, EC 5.1.3.23). Catalysed by UDP-GlcNAc3NAcA epimerase: BCB71_09295.
  GDP-mannose <=> GDP-4-dehydro-6-deoxy-D-mannose. GDP-mannose <=> GDP-4-dehydro-6-deoxy-D-mannose + H2O (R00888, EC 4.2.1.47). Catalysed by GDPmannose 4,6-dehydratase: gmd (BCB71_06850).
  S-Adenosyl-L-homocysteine <=> L-Homocysteine. S-Adenosyl-L-homocysteine + H2O <=> Adenosine + L-Homocysteine (R00192, EC 3.13.2.1). Catalysed by adenosylhomocysteinase: BCB71_10280.
  L-Arginine <=> Agmatine. L-Arginine <=> Agmatine + CO2 (R00566, EC 4.1.1.19). Catalysed by arginine decarboxylase: BCB71_06770.
  UDP-alpha-D-galactose <=> UDP-glucose. UDP-glucose <=> UDP-alpha-D-galactose (R00291, EC 5.1.3.2). Catalysed by UDP-glucose 4-epimerase: galE (BCB71_11030).
  GMP <=> Guanosine. GMP + H2O <=> Guanosine + Orthophosphate (R01227, EC 3.1.3.5). Catalysed by 5'-nucleotidase / UDP-sugar diphosphatase: BCB71_00515, BCB71_11245.
  3-Phosphonooxypyruvate <=> O-Phospho-L-serine. O-Phospho-L-serine + 2-Oxoglutarate <=> 3-Phosphonooxypyruvate + L-Glutamate (R04173, EC 2.6.1.52). Catalysed by phosphoserine aminotransferase: BCB71_09850.
  Phenylpyruvate <=> L-Phenylalanine. L-Phenylalanine + 2-Oxoglutarate <=> Phenylpyruvate + L-Glutamate (R00694, EC 2.6.1.1). Catalysed by aspartate aminotransferase: BCB71_03020, BCB71_09280.
  Phosphatidylserine <=> Phosphatidylethanolamine. Phosphatidylserine <=> Phosphatidylethanolamine + CO2 (R02055, EC 4.1.1.65). Catalysed by phosphatidylserine decarboxylase: BCB71_06385.
  O-Acetyl-L-serine + Hydrogen sulfide <=> L-Cysteine. O-Acetyl-L-serine + Hydrogen sulfide <=> L-Cysteine + Acetate (R00897, EC 2.5.1.47). Catalysed by cysteine synthase: cysK (BCB71_04040), cysK (BCB71_06760).
  Nitrite <=> Ammonia. Ammonia + 2 H2O + 6 Ferricytochrome c <=> Nitrite + 6 Ferrocytochrome c + 6 H+ (R05712, EC 1.7.2.2). Catalysed by cytochrome c nitrite reductase small subunit: nrfH (BCB71_09730).
  Starch <=> D-Glucose 1-phosphate. Starch + Orthophosphate <=> Amylose + D-Glucose 1-phosphate (R02111, EC 2.4.1.1). Catalysed by 4-alpha-glucanotransferase: BCB71_04760.
  2-Oxoadipate <=> Glutaryl-CoA. 2-Oxoadipate + CoA + NAD+ <=> Glutaryl-CoA + CO2 + NADH + H+ (R01933, EC 1.2.1.-). Catalysed by dihydrolipoyl dehydrogenase: lpdA.
  Malonyl-[acyl-carrier protein] + Hexadecanoyl-[acp] <=> 3-Oxostearoyl-[acp]. Hexadecanoyl-[acp] + Malonyl-[acyl-carrier protein] <=> 3-Oxostearoyl-[acp] + Acyl-carrier protein + CO2 (R07762, EC 2.3.1.179). Catalysed by 3-oxoacyl-[acyl-carrier-protein] synthase II: BCB71_01035, fabF.
  3-Oxostearoyl-[acp] <=> (3R)-3-Hydroxyoctadecanoyl-[acyl-carrier protein]. 3-Oxostearoyl-[acp] + NADPH + H+ <=> (3R)-3-Hydroxyoctadecanoyl-[acyl-carrier protein] + NADP+ (R07763, EC 1.1.1.100). Catalysed by 3-oxoacyl-[acyl-carrier protein] reductase: fabG.
